new_model_v2 (LewisLabUCSD/celegans_reconciliation): thioredoxin pathway
Organism: an organism or community that the file does not name
5 reactions and 4 genes.

1. Thioredoxin reductase (NADPH) (TRDR_n), EC 1.8.1.9
   H+ + NADPH + Oxidized thioredoxin → NADP+ + 2 Reduced thioredoxin  (nucleus)
   Genes: C06G3.7
   Note: proteins: C06G3.7

2. peroxiredoxin (RXN909_137_c), EC 1.11.1.15
   Hydrogen peroxide + 2 Reduced thioredoxin → 2 H2O + Oxidized thioredoxin  (cytosol)
   Genes: (R07E5.2) or (F09E5.15)
   Note: proteins: R07E5.2, F09E5.15

3. Thioredoxin reductase (NADPH) (TRDR_c), EC 1.8.1.9
   H+ + NADPH + Oxidized thioredoxin → NADP+ + 2 Reduced thioredoxin  (cytosol)
   Genes: (ZK637.10) or (C06G3.7) or (C06G3.7)
   Evidence: PMID 16780799
   Note: proteins: ZK637.10, C06G3.7

4. peroxiredoxin (RXN909_137_m), EC 1.11.1.15
   Hydrogen peroxide + 2 Reduced thioredoxin → 2 H2O + Oxidized thioredoxin  (mitochondrion)
   Genes: R07E5.2
   Note: proteins: R07E5.2

5. Thioredoxin reductase (NADPH) (TRDR_m), EC 1.8.1.9
   H+ + NADPH + Oxidized thioredoxin → NADP+ + 2 Reduced thioredoxin  (mitochondrion)
   Genes: ZK637.10
   Evidence: PMID 16780799
   Note: proteins: ZK637.10